Pathway: beta-Lactam resistance - Thermotoga maritima Tma100
KEGG pathway tmq01501
Organism: Thermotoga maritima Tma100 (Prokaryotes > Bacteria > Thermotogota > Thermotoga)
Genes are placed on KEGG's reference pathway by orthology. The organism may not use every step.
Class: Human Diseases > Drug resistance: antimicrobial

[Interactions and regulation (reference wiring, genes placed by orthology)]
  Key: -> activation, -| inhibition, => induced expression, =| repressed expression, --- binding, -+- dissociation, ..> indirect effect, -/- lost interaction, ... state change.
  beta-Lactam antibiotics -| THMB_0908 [mrcA]; THMB_0606 [mrdA]; THMB_0892 [ftsI]
  beta-Lactam antibiotics -> THMB_1788 [oppA] group (THMB_1788 [oppA], THMB_1789 [oppB], THMB_1790 [oppC], THMB_1791 [oppD], THMB_1792 [oppF]) (indirect effect)
  THMB_1788 [oppA] group -> THMB_0828 [nagZ] (indirect effect)

[Genes]
  THMB_0828: hydrolase [K01207; EC 3.2.1.52]
  THMB_1788: peptide ABC transporter substrate-binding protein [K15580]
  THMB_1789: peptide ABC transporter permease [K15581]
  THMB_1790: peptide ABC transporter permease [K15582]
  THMB_1791: peptide ABC transporter ATP-binding protein [K15583]
  THMB_1792: peptide ABC transporter ATP-binding protein [K10823]
  THMB_0908: penicillin-binding protein [K05366; EC 2.4.99.28, 3.4.16.4]
  THMB_0606: penicillin-binding protein [K05515; EC 3.4.16.4]
  THMB_0892: penicillin-binding protein [K03587; EC 3.4.16.4]
